Pentose phosphate pathway in Prevotella enoeca JCM 12259
Subsystem of AGORA 1.03 Prevotella enoeca JCM 12259, a genome-scale metabolic model of Prevotella enoeca JCM 12259. It holds 13 reactions and 14 genes.

1. Deoxyribokinase (DRBK), EC 2.7.1.15
   ATP + 2-deoxy-D-ribose -> 2-deoxy-D-ribose 5-phosphate(2-) + ADP + H+  (cytosol)
   Genes: g.242258.CDS.1647

2. 2-Deoxy-D-ribose-5-phosphate acetaldehyde-lyase (DRPAr)
   2-deoxy-D-ribose 5-phosphate(2-) <-> acetaldehyde + Glyceraldehyde 3-phosphate  (cytosol)
   Genes: g.242258.CDS.850

3. 2-dehydro-3-deoxy-D-gluconate-6-phosphate (EDA_R)
   2-Dehydro-3-deoxy-D-gluconate 6-phosphate <-> Glyceraldehyde 3-phosphate + pyruvate  (cytosol)
   Genes: g.242258.CDS.1478 and g.242258.CDS.1478

4. Transaldolase (TALA), EC 2.2.1.2
   Glyceraldehyde 3-phosphate + Sedoheptulose 7-phosphate <-> D-Erythrose 4-phosphate + D-Fructose 6-phosphate  (cytosol)

5. Sedoheptulose 1,7-bisphosphate D-glyceraldehyde-3-phosphate-lyase (FBA3), EC 4.1.2, 4.1.2.13
   Sedoheptulose 1,7-bisphosphate <-> Dihydroxyacetone phosphate + D-Erythrose 4-phosphate  (cytosol)
   Genes: g.242258.CDS.81 or g.242258.CDS.859

6. Transketolase (TKT2), EC 2.2.1.1
   D-Erythrose 4-phosphate + D-xylulose 5-phosphate(2-) <-> D-Fructose 6-phosphate + Glyceraldehyde 3-phosphate  (cytosol)
   Genes: g.242258.CDS.467

7. Transketolase (TKT1), EC 2.2.1.1
   alpha-D-Ribose 5-phosphate + D-xylulose 5-phosphate(2-) <-> Glyceraldehyde 3-phosphate + Sedoheptulose 7-phosphate  (cytosol)
   Genes: g.242258.CDS.467

8. ATPSedoheptulose 7-phosphate 1-phosphotransferase (PFK_3), EC 2.7.1, 2.7.1.11
   ATP + Sedoheptulose 7-phosphate -> ADP + H+ + Sedoheptulose 1,7-bisphosphate  (cytosol)
   Genes: g.242258.CDS.2106 or g.242258.CDS.2804

9. Phosphopentomutase (PPM), EC 5.4.2, 5.4.2.2, 5.4.2.7
   alpha-D-Ribose 1-phosphate <-> alpha-D-Ribose 5-phosphate  (cytosol)
   Genes: g.242258.CDS.1307

10. Phosphoribosylpyrophosphate Synthetase (PRPPS), EC 2.7.6.1
   ATP + alpha-D-Ribose 5-phosphate <-> AMP + H+ + 5-Phospho-alpha-D-ribose 1-diphosphate  (cytosol)
   Genes: g.242258.CDS.1745 or g.242258.CDS.1763

11. Ribose-5-Phosphate Isomerase (RPI), EC 5.3.1.6
   alpha-D-Ribose 5-phosphate <-> D-ribulose 5-phosphate(2-)  (cytosol)
   Genes: g.242258.CDS.9

12. Ribulose 5-Phosphate 3-Epimerase (RPE), EC 5.1.3.1
   D-ribulose 5-phosphate(2-) <-> D-xylulose 5-phosphate(2-)  (cytosol)
   Genes: g.242258.CDS.1877 or g.242258.CDS.1920

13. Ribokinase (RBK), EC 2.7.1.15
   ATP + D-ribose -> ADP + H+ + alpha-D-Ribose 5-phosphate  (cytosol)
   Genes: g.242258.CDS.1647

Genes: g.242258.CDS.1647, g.242258.CDS.850, g.242258.CDS.1478, g.242258.CDS.81, g.242258.CDS.859, g.242258.CDS.2106, g.242258.CDS.2804, g.242258.CDS.1307, g.242258.CDS.1745, g.242258.CDS.1763, g.242258.CDS.1877, g.242258.CDS.1920, g.242258.CDS.9, g.242258.CDS.467